Bifidobacterium bifidum NCIMB 41171 (cgj-tang/MAMBO_MCMC_run): Cell wall biosynthesis
Organism: Bifidobacterium bifidum NCIMB 41171
13 reactions and 5 genes.
The model file names no subsystems; reactions are grouped by the subsystem or pathway that their identifiers have in BiGG, VMH, KEGG or MetaCyc, so a group may be only a fragment of its pathway.

reaction | equation | compartment | EC | gene rule | PMID
PEPGLY: Peptidoglycan subunit synthesis | Peptidoglycan polymer (n-1 subunits) + H+ + Undecaprenyl-diphospho-N-acetylmuramoyl-(N-acetylglucosamine)-L-ala-D-glu-meso-2,6-diaminopimeloyl-D-ala-D-ala -> Peptidoglycan polymer (n subunits) + CO2 + Undecaprenyl diphosphate | cytosol | - | 0000000.0.peg.1061 or 0000000.0.peg.1334 | -
TECA5S140: myristoyl-lipoteichoic acid synthesis (n=24), linked, N-acetylglucosamine substituted | Myristoyllipoteichoic acid (n=24), linked, unsubstituted + 24 UDP-N-acetyl-alpha-D-glucosamine(2-) <-> 24 H+ + Myristoyllipoteichoic acid (n=24), linked, N-acetyl-D-glucosamine + 24 UDP | cytosol | 2.7.8.- | 0000000.0.peg.1669 | -
TECA5S160: palmitoyl-lipoteichoic acid synthesis (n=24), linked, N-acetylglucosamine substituted | Palmitoyllipoteichoic acid (n=24), linked, unsubstituted + 24 UDP-N-acetyl-alpha-D-glucosamine(2-) <-> 24 H+ + Palmitoyllipoteichoic acid (n=24), linked, N-acetyl-D-glucosamine + 24 UDP | cytosol | 2.7.8.- | 0000000.0.peg.1669 | -
TECA5S180: stearoyl-lipoteichoic acid synthesis (n=24), linked, N-acetylglucosamine substituted | Stearoyllipoteichoic acid (n=24), linked, unsubstituted + 24 UDP-N-acetyl-alpha-D-glucosamine(2-) <-> 24 H+ + Stearoyllipoteichoic acid (n=24), linked, N-acetyl-D-glucosamine + 24 UDP | cytosol | 2.7.8.- | 0000000.0.peg.1669 | -
TECA5SAI15: anteisopentadecanoyl-lipoteichoic acid synthesis (n=24), linked, N-acetylglucosamine substituted | Anteisopentadecanoyllipoteichoic acid (n=24), linked, unsubstituted + 24 UDP-N-acetyl-alpha-D-glucosamine(2-) <-> Anteisopentadecanoyllipoteichoic acid (n=24), linked, N-acetyl-D-glucosamine + 24 H+ + 24 UDP | cytosol | 2.7.8.- | 0000000.0.peg.1669 | -
TECA5SAI17: anteisoheptadecanoyl-lipoteichoic acid synthesis (n=24), linked, N-acetylglucosamine substituted | Anteisoheptadecanoyllipoteichoic acid (n=24), linked, unsubstituted + 24 UDP-N-acetyl-alpha-D-glucosamine(2-) <-> Anteisoheptadecanoyllipoteichoic acid (n=24), linked, N-acetyl-D-glucosamine + 24 H+ + 24 UDP | cytosol | 2.7.8.- | 0000000.0.peg.1669 | -
TECA5SI14: isotetradecanoyl-lipoteichoic acid synthesis (n=24), linked, N-acetylglucosamine substituted | Isotetradecanoyllipoteichoic acid (n=24), linked, unsubstituted + 24 UDP-N-acetyl-alpha-D-glucosamine(2-) <-> 24 H+ + Isotetradecanoyllipoteichoic acid (n=24), linked, N-acetyl-D-glucosamine + 24 UDP | cytosol | 2.7.8.- | 0000000.0.peg.1669 | -
TECA5SI15: isopentadecanoyl-lipoteichoic acid synthesis (n=24), linked, N-acetylglucosamine substituted | Isopentadecanoyllipoteichoic acid (n=24), linked, unsubstituted + 24 UDP-N-acetyl-alpha-D-glucosamine(2-) <-> 24 H+ + Isopentadecanoyllipoteichoic acid (n=24), linked, N-acetyl-D-glucosamine + 24 UDP | cytosol | 2.7.8.- | 0000000.0.peg.1669 | -
TECA5SI16: isohexadecanoyl-lipoteichoic acid synthesis (n=24), linked, N-acetylglucosamine substituted | Isohexadecanoyllipoteichoic acid (n=24), linked, unsubstituted + 24 UDP-N-acetyl-alpha-D-glucosamine(2-) <-> 24 H+ + Isohexadecanoyllipoteichoic acid (n=24), linked, N-acetyl-D-glucosamine + 24 UDP | cytosol | 2.7.8.- | 0000000.0.peg.1669 | -
TECA5SI17: isoheptadecanoyl-lipoteichoic acid synthesis (n=24), linked, N-acetylglucosamine substituted | Isoheptadecanoyllipoteichoic acid (n=24), linked, unsubstituted + 24 UDP-N-acetyl-alpha-D-glucosamine(2-) <-> 24 H+ + Isoheptadecanoyllipoteichoic acid (n=24), linked, N-acetyl-D-glucosamine + 24 UDP | cytosol | 2.7.8.- | 0000000.0.peg.1669 | -
TECAAE: Teichoic acid D-alanine substituted export | Peptidoglycan polymer (n-1 subunits) + Prenol-45n teichoic acid-alanine substituted <-> glycerol teichoic acid (n=45), linked, D-ala substituted + Undecaprenyl phosphate | cytosol | - | 0000000.0.peg.141 and 0000000.0.peg.142 | -
TECAGE: Teichoic acid glucose substituted export | Peptidoglycan polymer (n-1 subunits) + Prenol-45n teichoic acid-glucose substituted <-> glycerol teichoic acid (n=45), linked, glucose substituted + Undecaprenyl phosphate | cytosol | - | 0000000.0.peg.141 and 0000000.0.peg.142 | -
TECAUE: Teichoic acid unsubstituted export | Peptidoglycan polymer (n-1 subunits) + Prenol-45n teichoic acid <-> glycerol teichoic acid (n=45), linked, unsubstituted + Undecaprenyl phosphate | cytosol | - | 0000000.0.peg.141 and 0000000.0.peg.142 | -